Ubiquinone and other terpenoid-quinone biosynthesis in Acetobacterium woodii DSM 1030
Subsystem of KBase model GCF_000247605.1, a genome-scale metabolic model of Acetobacterium woodii DSM 1030. It holds 13 reactions and 8 genes.
The model file names no subsystems; reactions are grouped by the subsystem or pathway that their identifiers have in BiGG, VMH, KEGG or MetaCyc, so a group may be only a fragment of its pathway.

- 2-Oxoglutarate + L-Tyrosine <-> L-Glutamate + p-hydroxyphenylpyruvate in the cytosol. L-Tyrosine:2-oxoglutarate aminotransferase (EC 2.6.1.1, 2.6.1.5, 2.6.1.57), encoded by (AWO_RS06220 and AWO_RS04055 and AWO_RS17020 and AWO_RS07040 and AWO_RS15225 and AWO_RS08350) or AWO_RS07040 or AWO_RS11450.
- S-Adenosyl-L-methionine + 2-Octaprenyl-6-hydroxyphenol -> S-Adenosyl-homocysteine + H+ + 2-Octaprenyl-6-methoxyphenol in the cytosol. S-adenosyl-L-methionine:3-(all-trans-octaprenyl)benzene-1,2-diol 2-O-methyltransferase (EC 2.1.1.222), no gene assigned.
- 4-Hydroxybenzoate + Farnesylfarnesylgeraniol -> PPi + H+ + 3-Octaprenyl-4-hydroxybenzoate in the cytosol. all-trans-octaprenyl-diphosphate:4-hydroxybenzoate 3-octaprenyltransferase (EC 2.5.1.-, 2.5.1.39), no gene assigned.
- H+ + 3-Octaprenyl-4-hydroxybenzoate -> CO2 + 2-Octaprenylphenol in the cytosol. 3-octaprenyl-4-hydroxybenzoate carboxy-lyase (EC 4.1.1.-), no gene assigned.
- Chorismate -> Isochorismate in the cytosol. Chorismate hydroxymutase (EC 5.4.4.2, 5.4.99.6), no gene assigned.
- 2-Oxoglutarate + H+ + Isochorismate -> CO2 + 2-Succinyl-5-enolpyruvyl-6-hydroxy-3-cyclohexene-1-carboxylate in the cytosol. 2-succinyl-5-enolpyruvyl-6-hydroxy-3-cyclohexene-1-carboxylate synthase (EC 2.2.1.9), encoded by AWO_RS06860.
- 2-Succinyl-5-enolpyruvyl-6-hydroxy-3-cyclohexene-1-carboxylate -> Pyruvate + SHCHC in the cytosol. 2-succinyl-6-hydroxy-2,4-cyclohexadiene-1-carboxylate synthase (EC 4.2.99.20), no gene assigned.
- SHCHC -> H2O + Succinylbenzoate in the cytosol. (1R,6R)-6-hydroxy-2-succinylcyclohexa-2,4-diene-1-carboxylate hydrolyase (2-succinylbenzoate-forming) (EC 4.2.1.113), no gene assigned.
- ATP + CoA + Succinylbenzoate -> PPi + AMP + H+ + Succinylbenzoyl-CoA in the cytosol. O-Succinylbenzoate:CoA ligase (AMP-forming) (EC 6.2.1.26), no gene assigned.
- Succinylbenzoyl-CoA -> CoA + 1-4-Dihydroxy-2-naphthoate in the cytosol. O-Succinylbenzoyl-CoA 1,4-dihydroxy-2-naphthoate-lyase (EC 4.1.3.36), no gene assigned.
- S-Adenosyl-L-methionine + 2-Octaprenyl-6-methoxy-1,4-benzoquinone -> S-Adenosyl-homocysteine + H+ + 2-Octaprenyl-3-methyl-6-methoxy-1,4-benzoquinone in the cytosol. rxn03397_c0 (EC 2.1.1.201), no gene assigned.
- NADPH + O2 + H+ + 2-Octaprenyl-3-methyl-6-methoxy-1,4-benzoquinone -> H2O + NADP + 2-Octaprenyl-3-methyl-5-hydroxy-6-methoxy-1,4-benzoquinone in the cytosol. 2-Octaprenyl-3-methyl-6-methoxy-1,4-benzoquinone ,NADPH2:oxygen oxidoreductase (EC 1.14.13.-), no gene assigned.
- S-Adenosyl-L-methionine + 2-Octaprenyl-3-methyl-5-hydroxy-6-methoxy-1,4-benzoquinone -> S-Adenosyl-homocysteine + H+ + Ubiquinone-8 in the cytosol. 3-demethylubiquinone-9 3-o-methyltransferase (EC 2.1.1.64), no gene assigned.